Miscellaneous in Salmonella enterica subsp enterica serovar Agona str 05 O 06
Subsystem of AGORA2 Salmonella enterica subsp enterica serovar Agona str 05 O 06, a genome-scale metabolic model of Salmonella enterica subsp enterica serovar Agona str 05 O 06, version 2.01. It holds 18 reactions and 29 genes.

1. ADP:alpha-D-aldose-1-phosphate adenylyltransferase (AAPAT)
   ADP + beta-L-Aldose 1-phosphate <=> ADP-aldose + phosphate  (cytosol)
   Genes: WP_001092269.1

2. Amide hydrolase (AMDH)
   Amide + H2O <=> R total + Ammonium  (cytosol)
   Genes: SA05_RS19545 or WP_000789870.1

3. cyclic 2,3-diphosphoglycerate synthase (CSDPGS)
   2,3-bisphosphonato-D-glycerate(5-) + ATP + H+ <=> ADP + Cyclic 2,3-bisphospho-D-glycerate + phosphate  (cytosol)
   Genes: WP_001219244.1 or SA05_RS07700

4. D-Glyceraldehyde 3-phosphate phosphatase (GLYALDPP)
   L-arginine + Glyceraldehyde 3-phosphate <=> H+ + L-N2-(2-Carboxyethyl)arginine + phosphate  (cytosol)
   Genes: SA05_RS11630 or WP_000357288.1

5. Carboxylic Acid Dissociation (H2CO3D), EC 4.2.1.1
   CO2 + H2O <=> H+ + Bicarbonate  (cytosol)
   Genes: SA05_RS26350 or WP_000651591.1

6. Peptidylproline Cis-Trans-Isomerase (HMR_9492), EC 5.2.1.8
   Peptidylproline-(Omega=0) <=> Peptidylproline-(Omega=180)  (cytosol)
   Genes: WP_000969432.1 or WP_000861341.1

7. S-Adenosyl-L-Methionine:tRNA Guanine N7-Methyltransferase; (HMR_9520), EC 2.1.1.33
   tRNA-Containing-N7-Methylguanine + S-Adenosyl-L-homocysteine + H+ <=> tRNA-Guanine + S-Adenosyl-L-methionine  (cytosol)
   Genes: WP_006493490.1

8. S-Adenosyl-L-Methionine:2- (3-Carboxy-3-Aminopropyl)-L-Histidine Methyltransferase (HMR_9549), EC 2.1.1.98
   Peptide-2-[3-Carboxy-3-(Methylammonio)Propyl]-L-Histidine + S-Adenosyl-L-homocysteine + H+ <=> Peptide-2-(3-Carboxy-3-Aminopropyl)-L-Histidine + S-Adenosyl-L-methionine  (cytosol)
   Genes: WP_000068738.1

9. Aminoacyl-tRNA Aminoacylhydrolase (HMR_9522), EC 3.1.1.29
   N-Substituted-Aminoacyl-tRNA + H2O => N-Substituted-Amino-Acid + tRNA  (cytosol)
   Genes: SA05_RS19220

10. 2-Oxo-acid carboxy-lyase (OACL)
   2-Oxocarboxylate + H+ <=> Aldehyde + CO2  (cytosol)
   Genes: SA05_RS17385

11. primary_alcohol:NAD+ oxidoreductase (POHNADOR)
   Primary alcohol + NAD+ <=> Aldehyde + H+ + NADH  (cytosol)
   Genes: WP_000864936.1 or WP_000152567.1 or SA05_RS15610 or SA05_RS14690 or SA05_RS25105

12. alcohol:NAD+ oxidoreductase (OHNADOR)
   2-Hydroxymethylnaphthalene + NAD+ <=> 2-Naphthaldehyde + H+ + NADH  (cytosol)
   Genes: SA05_RS25105 or WP_000864936.1 or SA05_RS15610 or WP_000152567.1 or SA05_RS14690

13. alcohol:NAD+ oxidoreductase (OHOR)
   1-Hydroxymethylnaphthalene + NAD+ <=> 1-Naphthaldehyde + H+ + NADH  (cytosol)
   Genes: SA05_RS25105 or WP_000864936.1 or SA05_RS15610 or WP_000152567.1 or SA05_RS14690

14. Orthophosphoric-monoester phosphohydrolase (alkaline optimum) (OPMEPH)
   H2O + Phosphate monoester <=> H+ + alcohol + phosphate  (cytosol)
   Genes: WP_000985574.1 or WP_000217910.1

15. NAD+:peptide-diphthamide N-(ADP-D-ribosyl)transferase (PDT)
   NAD+ + Peptide diphthamide <=> H+ + Nicotinamide + Peptide N-(ADP-D-ribosyl)diphthamide  (cytosol)
   Genes: WP_000477840.1 or SA05_RS20860

16. [Acetyl-CoA carboxylase] phosphate phosphohydrolase (PPH)
   [Acetyl-CoA carboxylase] phosphate + H2O <=> [Acetyl-CoA carboxylase] + H+ + phosphate  (cytosol)
   Genes: WP_000482226.1

17. Peroxidase (Multiple Substrates) (PRDX), EC 1.11.1.21, 1.11.1.6, 1.11.1.7
   Hydrogen peroxide + methanol => formaldehyde + 2 H2O  (cytosol)
   Genes: (SA05_RS18400 or SA05_RS23995 or WP_000019105.1) or (WP_000244731.1 or SA05_RS18400)

18. Secondary_alcohol:NAD+ oxidoreductase (SOHOR)
   Secondary alcohol + NAD+ <=> H+ + Ketone + NADH  (cytosol)
   Genes: WP_000864936.1 or SA05_RS14690 or WP_000152567.1 or SA05_RS15610 or SA05_RS25105

Genes: WP_001092269.1, SA05_RS19545, WP_000789870.1, WP_001219244.1, SA05_RS07700, SA05_RS11630, WP_000357288.1, SA05_RS26350, WP_000651591.1, WP_000969432.1, WP_000861341.1, WP_006493490.1, SA05_RS19220, WP_000068738.1, SA05_RS17385, SA05_RS25105, WP_000864936.1, SA05_RS15610, WP_000152567.1, SA05_RS14690, WP_000985574.1, WP_000217910.1, WP_000477840.1, SA05_RS20860, WP_000482226.1, SA05_RS18400, SA05_RS23995, WP_000019105.1, WP_000244731.1